Metabolic pathways - Citrobacter sp. Y3 (part 5 of 8)
KEGG pathway ciy01100
Organism: Citrobacter sp. Y3 (Prokaryotes > Bacteria > Enterobacteria > Citrobacter)
Projected from a reference pathway through KEGG orthologs, so not all of it need apply to this organism.
Only part of this genome's gene assignments is listed here.

Fatty acid biosynthesis, initiation (module M00082, partly present)
2. Malonyl-CoA <=> Malonyl-[acyl-carrier protein]. Malonyl-CoA + Acyl-carrier protein <=> CoA + Malonyl-[acyl-carrier protein] (R01626, EC 2.3.1.39). Catalysed by [acyl-carrier-protein] S-malonyltransferase: fabD (HAP28_10325).
3. From the substrate of step 1: Acetyl-CoA <=> Acetyl-[acyl-carrier protein]. Reaction R01624.
4. Acetyl-[acyl-carrier protein] + Malonyl-[acyl-carrier protein] <=> Acetoacetyl-[acp]. Reaction R04355 (HAP28_22675), as in step 1 of module M00083.
  Alternative to steps 3-4: Acetyl-CoA + Malonyl-[acyl-carrier protein] <=> Acetoacetyl-[acp]. Acetyl-CoA + Malonyl-[acyl-carrier protein] <=> Acetoacetyl-[acp] + CoA + CO2 (R10707, EC 2.3.1.180). Catalysed by 3-oxoacyl-[acyl-carrier-protein] synthase III: fabH (HAP28_10320).

Molybdenum cofactor biosynthesis, GTP => molybdenum cofactor (module M00880, partly present)
1. GTP <=> (8S)-3',8-Cyclo-7,8-dihydroguanosine 5'-triphosphate. GTP + S-Adenosyl-L-methionine + Reduced acceptor <=> (8S)-3',8-Cyclo-7,8-dihydroguanosine 5'-triphosphate + 5'-Deoxyadenosine + L-Methionine + Acceptor (R09394, EC 4.1.99.22). Catalysed by GTP 3',8-cyclase: moaA (HAP28_08540).
2. (8S)-3',8-Cyclo-7,8-dihydroguanosine 5'-triphosphate <=> Precursor Z. (8S)-3',8-Cyclo-7,8-dihydroguanosine 5'-triphosphate + H2O <=> Precursor Z + Diphosphate (R11372, EC 4.6.1.17). Catalysed by cyclic pyranopterin monophosphate synthase: moaC (HAP28_08550).
3. Precursor Z <=> Molybdopterin. Precursor Z + 2 Thiocarboxy-[sulfur-carrier protein] <=> Molybdopterin + 2 Sulfur-carrier protein (R09395, EC 2.8.1.12). Catalysed by molybdopterin synthase catalytic subunit: moaE (HAP28_08560).
4. Molybdopterin <=> Adenylated molybdopterin. ATP + Molybdopterin <=> Diphosphate + Adenylated molybdopterin (R09726, EC 2.7.7.75). Catalysed by molybdopterin adenylyltransferase: moaB (HAP28_08545); molybdopterin adenylyltransferase: mog (HAP28_05000).
5. Adenylated molybdopterin <=> Molybdoenzyme molybdenum cofactor. Reaction R09735.

Guanine ribonucleotide biosynthesis, IMP => GDP,GTP (module M00050, partly present)
1. IMP <=> Xanthosine 5'-phosphate. IMP + NAD+ + H2O <=> Xanthosine 5'-phosphate + NADH + H+ (R01130, EC 1.1.1.205). Catalysed by IMP dehydrogenase: guaB (HAP28_18660).
2. Xanthosine 5'-phosphate <=> GMP. Reaction R01230 or R01231.
3. GMP <=> GDP. ATP + GMP <=> ADP + GDP (R00332, EC 2.7.4.8). Catalysed by guanylate kinase: gmk (HAP28_00615).
4. GDP <=> GTP. ATP + GDP <=> ADP + GTP (R00330, EC 2.7.4.6). Catalysed by nucleoside-diphosphate kinase: ndk.

Glucuronate degradation, glucuronate => pyruvate + glyceraldehyde-3P (module M00061, partly present)
1. D-Glucuronate <=> D-Fructuronate (R01482, EC 5.3.1.12). Catalysed by glucuronate isomerase: uxaC (HAP28_03345).
2. D-Fructuronate <=> D-Mannonate. Reaction R02454.
3. D-Mannonate <=> 2-Dehydro-3-deoxy-D-gluconate. D-Mannonate <=> 2-Dehydro-3-deoxy-D-gluconate + H2O (R05606, EC 4.2.1.8). Catalysed by mannonate dehydratase: rspA (HAP28_11745).
4. 2-Dehydro-3-deoxy-D-gluconate <=> 2-Dehydro-3-deoxy-6-phospho-D-gluconate. Reaction R01541.
5. 2-Dehydro-3-deoxy-6-phospho-D-gluconate <=> Pyruvate + D-Glyceraldehyde 3-phosphate. Reaction R05605 (kdgA), as in step 4 of module M00008.

C1-unit interconversion, prokaryotes (module M00140, partly present)
1. Tetrahydrofolate <=> 5,10-Methylenetetrahydrofolate. 5,10-Methylenetetrahydrofolate + Glycine + H2O <=> Tetrahydrofolate + L-Serine (R00945, EC 2.1.2.1). Catalysed by glycine hydroxymethyltransferase: glyA (HAP28_18885).
2. 5,10-Methylenetetrahydrofolate <=> 5,10-Methenyltetrahydrofolate. 5,10-Methylenetetrahydrofolate + NADP+ <=> 5,10-Methenyltetrahydrofolate + NADPH (R01220, EC 1.5.1.5). Catalysed by methylenetetrahydrofolate dehydrogenase (NADP+) / methenyltetrahydrofolate cyclohydrolase: folD (HAP28_07245).
3. 5,10-Methenyltetrahydrofolate <=> 10-Formyltetrahydrofolate. 5,10-Methenyltetrahydrofolate + H2O <=> 10-Formyltetrahydrofolate + H+ (R01655, EC 3.5.4.9). Catalysed by methylenetetrahydrofolate dehydrogenase (NADP+) / methenyltetrahydrofolate cyclohydrolase: folD.
4. 10-Formyltetrahydrofolate <=> Tetrahydrofolate. Reaction R00943.

Isoleucine biosynthesis, pyruvate => 2-oxobutanoate (module M00535, partly present)
1. Pyruvate <=> (R)-2-Methylmalate. Reaction R07399.
2. (R)-2-Methylmalate <=> 2-Methylmaleate. (R)-2-Methylmalate <=> 2-Methylmaleate + H2O (R03896, EC 4.2.1.35). Catalysed by 3-isopropylmalate/(R)-2-methylmalate dehydratase large subunit: leuC; 3-isopropylmalate/(R)-2-methylmalate dehydratase small subunit: leuD.
3. 2-Methylmaleate <=> D-erythro-3-Methylmalate. 2-Methylmaleate + H2O <=> D-erythro-3-Methylmalate (R03898, EC 4.2.1.35). Catalysed by 3-isopropylmalate/(R)-2-methylmalate dehydratase large subunit: leuC; 3-isopropylmalate/(R)-2-methylmalate dehydratase small subunit: leuD.
4. D-erythro-3-Methylmalate <=> 2-Oxobutanoate. 2-Oxobutanoate + CO2 + NADH + H+ <=> D-erythro-3-Methylmalate + NAD+ (R00994, EC 1.1.1.85). Catalysed by 3-isopropylmalate dehydrogenase: leuB.

Guanine ribonucleotide degradation, GMP => Urate (module M00959, partly present)
1. GMP <=> Guanosine. GMP + H2O <=> Guanosine + Orthophosphate (R01227, EC 3.1.3.5, 3.1.3.-). Catalysed by 5'-nucleotidase: nagD; 5'/3'-nucleotidase: surE; GMP/IMP 5'-nucleotidase: yrfG.
2. Guanosine <=> Guanine. Guanosine + Orthophosphate <=> Guanine + alpha-D-Ribose 1-phosphate (R02147, EC 2.4.2.1). Catalysed by purine-nucleoside phosphorylase: xapA; purine-nucleoside phosphorylase: deoD; purine-nucleoside/S-methyl-5'-thioadenosine phosphorylase / adenosine deaminase: pgeF; purine/pyrimidine-nucleoside phosphorylase: ppnP.
3. Guanine <=> Xanthine. Reaction R01676.
4. Xanthine <=> Urate. Reaction R02103 (xdhA, xdhB, xdhC), as in step 7 of module M00958.

Methionine degradation (module M00035, partly present)
1. L-Methionine <=> S-Adenosyl-L-methionine. Orthophosphate + Diphosphate + S-Adenosyl-L-methionine <=> ATP + L-Methionine + H2O (R00177, EC 2.5.1.6). Catalysed by S-adenosylmethionine synthetase: metK (HAP28_04775).
2. S-Adenosyl-L-methionine <=> S-Adenosyl-L-homocysteine. S-Adenosyl-L-methionine + DNA cytosine <=> S-Adenosyl-L-homocysteine + 5-Methylcytosine in DNA (R04858, EC 2.1.1.37). Catalysed by DNA (cytosine-5)-methyltransferase 1: HAP28_09570, HAP28_13985, HAP28_15720, HAP28_24155.
3. S-Adenosyl-L-homocysteine <=> L-Homocysteine. Reaction R00192.
4. L-Serine + L-Homocysteine <=> L-Cystathionine. Reaction R01290.

GDP-DDmanHep biosynthesis, sedoheptulose-7P => GDP-DDmanHep (module M01028, partly present)
1. Sedoheptulose 7-phosphate <=> D-glycero-alpha-D-manno-Heptose 7-phosphate (R09769, EC 5.3.1.28). Catalysed by D-sedoheptulose 7-phosphate isomerase: lpcA.
2. D-glycero-alpha-D-manno-Heptose 7-phosphate <=> D-glycero-alpha-D-manno-Heptose 1,7-bisphosphate. Reaction R09770.
3. D-glycero-alpha-D-manno-Heptose 1,7-bisphosphate <=> D-glycero-alpha-D-manno-Heptose 1-phosphate. D-glycero-alpha-D-manno-Heptose 1,7-bisphosphate + H2O <=> D-glycero-alpha-D-manno-Heptose 1-phosphate + Orthophosphate (R09771, EC 3.1.3.83). Catalysed by D-glycero-D-manno-heptose 1,7-bisphosphate phosphatase: gmhB.
4. D-glycero-alpha-D-manno-Heptose 1-phosphate <=> GDP-D-glycero-alpha-D-manno-heptose. Reaction R09772.

Sulfoquinovose degradation, sulfoglycolytic Embden-Meyerhof pathway, beta-sulfoquinovose => (S)-DHPS (module M01049, partly present)
1. 6-Sulfo-beta-D-quinovose <=> 6-Deoxy-6-sulfo-D-fructose (R10765, EC 5.3.1.31). Catalysed by sulfoquinovose isomerase: yihS (HAP28_24485).
2. 6-Deoxy-6-sulfo-D-fructose <=> 6-Deoxy-6-sulfo-D-fructose 1-phosphate. Reaction R10970.
3. 6-Deoxy-6-sulfo-D-fructose 1-phosphate <=> (2S)-3-Sulfolactaldehyde. 6-Deoxy-6-sulfo-D-fructose 1-phosphate <=> Glycerone phosphate + (2S)-3-Sulfolactaldehyde (R10760, EC 4.1.2.57). Catalysed by sulfofructosephosphate aldolase: yihT (HAP28_24480).
4. (2S)-3-Sulfolactaldehyde <=> (2S)-2,3-Dihydroxypropane-1-sulfonate. (2S)-2,3-Dihydroxypropane-1-sulfonate + NAD+ <=> (2S)-3-Sulfolactaldehyde + NADH + H+ (R10719, EC 1.1.1.373). Catalysed by 4-hydroxybutyrate dehydrogenase / sulfolactaldehyde 3-reductase: yihU (HAP28_24475).

Further reactions
  3-Oxopropanoate <=> 3-Hydroxypropanoate. 3-Hydroxypropanoate + NADP+ <=> 3-Oxopropanoate + NADPH + H+ (R09289, EC 1.1.1.-). Catalysed by 3-hydroxy acid dehydrogenase / malonic semialdehyde reductase: ydfG (HAP28_11770).
  3-Hydroxypropionyl-CoA <=> Propenoyl-CoA. 3-Hydroxypropionyl-CoA <=> Propenoyl-CoA + H2O (R03045, EC 4.2.1.17). Catalysed by 3-hydroxyacyl-CoA dehydrogenase / enoyl-CoA hydratase / 3-hydroxybutyryl-CoA epimerase: fadJ; 3-hydroxyacyl-CoA dehydrogenase / enoyl-CoA hydratase / 3-hydroxybutyryl-CoA epimerase / enoyl-CoA isomerase: fadB.
  (R)-Methylmalonyl-CoA <=> Succinyl-CoA (R00833, EC 5.4.99.2). Catalysed by methylmalonyl-CoA mutase: scpA (HAP28_08430).
  2-Hydroxymuconate <=> gamma-Oxalocrotonate (R03966, EC 5.3.2.6). Catalysed by 4-oxalocrotonate tautomerase: pptA (HAP28_12175).
  Acetaldehyde <=> Acetyl-CoA. Acetaldehyde + CoA + NAD+ <=> Acetyl-CoA + NADH + H+ (R00228, EC 1.2.1.10). Catalysed by acetaldehyde dehydrogenase / alcohol dehydrogenase: adhE (HAP28_13150).
  2-Hydroxy-5-methyl-cis,cis-muconate <=> 2-Oxo-5-methyl-cis-muconate (R05389, EC 5.3.2.6). Catalysed by 4-oxalocrotonate tautomerase: pptA.
  3-Oxo-OPC8-CoA <=> OPC6-CoA. OPC6-CoA + Acetyl-CoA <=> CoA + 3-Oxo-OPC8-CoA (R07891, EC 2.3.1.16). Catalysed by acetyl-CoA acyltransferase: fadI, fadA.
  3-Oxo-OPC6-CoA <=> OPC4-CoA. OPC4-CoA + Acetyl-CoA <=> CoA + 3-Oxo-OPC6-CoA (R07895, EC 2.3.1.16). Catalysed by acetyl-CoA acyltransferase: fadI, fadA.
  3-Oxo-OPC4-CoA <=> (+)-7-Isojasmonic acid CoA. (+)-7-Isojasmonic acid CoA + Acetyl-CoA <=> CoA + 3-Oxo-OPC4-CoA (R07899, EC 2.3.1.16). Catalysed by acetyl-CoA acyltransferase: fadI, fadA.
  2-Oxoglutarate <=> L-Glutamate. L-Glutamate + NADP+ + H2O <=> 2-Oxoglutarate + Ammonia + NADPH + H+ (R00248, EC 1.4.1.13, 1.4.1.4). Catalysed by glutamate dehydrogenase (NADP+): gdhA (HAP28_10765); glutamate synthase (NADPH) large chain: gltB (HAP28_02740); glutamate synthase (NADPH) small chain: gltD (HAP28_02735).
  L-Glutamate <=> L-threo-3-Methylaspartate. L-threo-3-Methylaspartate <=> L-Glutamate (R00262, EC 5.4.99.1). Catalysed by methylaspartate mutase sigma subunit: HAP28_08255.
  D-Erythrose 4-phosphate + Glycerone phosphate <=> Sedoheptulose 1,7-bisphosphate. Sedoheptulose 1,7-bisphosphate <=> Glycerone phosphate + D-Erythrose 4-phosphate (R01829, EC 4.1.2.13). Catalysed by fructose-bisphosphate aldolase, class II: fba, HAP28_24340; fructose-bisphosphate aldolase, class I: fbaB.
  5'-Methylthioadenosine <=> 5-Methylthio-D-ribose. 5'-Methylthioadenosine + H2O <=> Adenine + 5-Methylthio-D-ribose (R01401, EC 3.2.2.9). Catalysed by adenosylhomocysteine nucleosidase: mtnN (HAP28_05770).
  5'-Methylthioadenosine <=> S-Methyl-5-thio-D-ribose 1-phosphate. 5'-Methylthioadenosine + Orthophosphate <=> Adenine + S-Methyl-5-thio-D-ribose 1-phosphate (R01402, EC 2.4.2.28). Catalysed by purine-nucleoside/S-methyl-5'-thioadenosine phosphorylase / adenosine deaminase: pgeF.
  4-Methylthio-2-oxobutanoic acid <=> L-Methionine. 4-Methylthio-2-oxobutanoic acid + L-Glutamate <=> L-Methionine + 2-Oxoglutarate (R07396, EC 2.6.1.57). Catalysed by aromatic-amino-acid transaminase: tyrB.
  Cobalt-sirohydrochlorin <=> Cobalt-factor III. Cobalt-sirohydrochlorin + S-Adenosyl-L-methionine <=> Cobalt-factor III + S-Adenosyl-L-homocysteine (R05808, EC 2.1.1.151). Catalysed by precorrin-2/cobalt-factor-2 C20-methyltransferase: HAP28_15855.
  Cobalt-precorrin 5A <=> Cobalt-precorrin 5B. Cobalt-precorrin 5A + H2O <=> Cobalt-precorrin 5B + Acetaldehyde (R07772, EC 3.7.1.12). Catalysed by cobalt-precorrin 5A hydrolase: cbiG (HAP28_15875).
  Cobalt-precorrin 7 <=> Cobalt-precorrin 8. Cobalt-precorrin 7 + S-Adenosyl-L-methionine <=> Cobalt-precorrin 8 + S-Adenosyl-L-homocysteine (R07775, EC 2.1.1.289). Catalysed by cobalt-precorrin-7 (C5)-methyltransferase: HAP28_15890.
  Cobyrinate <=> Cob(II)yrinate a,c diamide. Cobyrinate + 2 L-Glutamine + 2 ATP + 2 H2O <=> Cob(II)yrinate a,c diamide + 2 L-Glutamate + 2 ADP + 2 Orthophosphate (R05815, EC 6.3.5.11). Catalysed by cobyrinic acid a,c-diamide synthase: HAP28_15910.
  Delta1-Piperideine-2-carboxylate <=> L-Pipecolate. L-Pipecolate + NADP+ <=> Delta1-Piperideine-2-carboxylate + NADPH + H+ (R02203, EC 1.5.1.21). Catalysed by delta1-piperideine-2-carboxylate reductase: HAP28_21500.
  Precorrin 2 <=> Precorrin 3A. S-Adenosyl-L-methionine + Precorrin 2 <=> S-Adenosyl-L-homocysteine + Precorrin 3A + H+ (R03948, EC 2.1.1.130). Catalysed by precorrin-2/cobalt-factor-2 C20-methyltransferase: HAP28_15855.
  Hydrogenobyrinate <=> Hydrogenobyrinate a,c diamide. Hydrogenobyrinate + 2 L-Glutamine + 2 ATP + 2 H2O <=> Hydrogenobyrinate a,c diamide + 2 Orthophosphate + 2 L-Glutamate + 2 ADP (R05224, EC 6.3.5.9). Catalysed by cobyrinic acid a,c-diamide synthase: HAP28_15910.
  Hydroxypyruvate <=> D-Glycerate. D-Glycerate + NAD+ <=> Hydroxypyruvate + NADH + H+ (R01388, EC 1.1.1.81). Catalysed by glyoxylate/hydroxypyruvate/2-ketogluconate reductase: ghrB (HAP28_01025); glyoxylate/hydroxypyruvate reductase: ghrA (HAP28_10030).
  2-Phosphoglycolate <=> Glycolate. 2-Phosphoglycolate + H2O <=> Glycolate + Orthophosphate (R01334, EC 3.1.3.18). Catalysed by phosphoglycolate phosphatase: gph (HAP28_02015).
  Hydroxypyruvate <=> D-Glycerate. D-Glycerate + NADP+ <=> Hydroxypyruvate + NADPH + H+ (R01392, EC 1.1.1.79, 1.1.1.81). Catalysed by glyoxylate/hydroxypyruvate/2-ketogluconate reductase: ghrB; glyoxylate/hydroxypyruvate reductase: ghrA.
  Uridine <=> alpha-D-Ribose 1-phosphate. Uridine + Orthophosphate <=> Uracil + alpha-D-Ribose 1-phosphate (R01876, EC 2.4.2.2, 2.4.2.3). Catalysed by uridine phosphorylase: udp (HAP28_24705); purine/pyrimidine-nucleoside phosphorylase: ppnP.
  D-Ribulose 1-phosphate <=> Glycerone phosphate. D-Ribulose 1-phosphate <=> Glycerone phosphate + Glycolaldehyde (R12696, EC 4.1.2.17). Catalysed by L-fuculose-phosphate aldolase: fucA (HAP28_20355).
  D-Xylulose <=> D-Xylulose 5-phosphate. ATP + D-Xylulose <=> ADP + D-Xylulose 5-phosphate (R01639, EC 2.7.1.17). Catalysed by xylulokinase: xylB (HAP28_00970).
  5-Carboxy-2-pentenoyl-CoA <=> (3S)-3-Hydroxyadipyl-CoA. 5-Carboxy-2-pentenoyl-CoA + H2O <=> (3S)-3-Hydroxyadipyl-CoA (R06942, EC 4.2.1.17). Catalysed by 3-hydroxyacyl-CoA dehydrogenase / enoyl-CoA hydratase / 3-hydroxybutyryl-CoA epimerase: fadJ; 3-hydroxyacyl-CoA dehydrogenase / enoyl-CoA hydratase / 3-hydroxybutyryl-CoA epimerase / enoyl-CoA isomerase: fadB.
  (3S)-3-Hydroxyadipyl-CoA <=> 3-Oxoadipyl-CoA. (3S)-3-Hydroxyadipyl-CoA + NAD+ <=> 3-Oxoadipyl-CoA + NADH + H+ (R06941, EC 1.1.1.35). Catalysed by 3-hydroxyacyl-CoA dehydrogenase / enoyl-CoA hydratase / 3-hydroxybutyryl-CoA epimerase: fadJ; 3-hydroxyacyl-CoA dehydrogenase / enoyl-CoA hydratase / 3-hydroxybutyryl-CoA epimerase / enoyl-CoA isomerase: fadB.
  3-Oxoadipyl-CoA <=> Succinyl-CoA. Succinyl-CoA + Acetyl-CoA <=> CoA + 3-Oxoadipyl-CoA (R00829, EC 2.3.1.16). Catalysed by acetyl-CoA acyltransferase: fadI, fadA.
  3,4-Dihydroxy-L-phenylalanine <=> 4,5-seco-Dopa. 3,4-Dihydroxy-L-phenylalanine + Oxygen <=> 4,5-seco-Dopa (R08836, EC 1.13.11.-). Catalysed by 4,5-DOPA dioxygenase extradiol: ygiD (HAP28_03865).
  Coproporphyrin III <=> Fe-coproporphyrin III. Fe-coproporphyrin III + 2 H+ <=> Coproporphyrin III + Fe2+ (R11329, EC 4.99.1.9). Catalysed by protoporphyrin/coproporphyrin ferrochelatase: hemH.
  L-Leucine <=> 4-Methyl-2-oxopentanoate. L-Leucine + 2-Oxoglutarate <=> 4-Methyl-2-oxopentanoate + L-Glutamate (R01090, EC 2.6.1.42). Catalysed by branched-chain amino acid aminotransferase: ilvE.
  (S)-3-Hydroxy-3-methylglutaryl-CoA <=> Acetoacetate. (S)-3-Hydroxy-3-methylglutaryl-CoA <=> Acetyl-CoA + Acetoacetate (R01360, EC 4.1.3.4). Catalysed by hydroxymethylglutaryl-CoA lyase: HAP28_21630.
  Oxaloacetate <=> L-Aspartate. L-Aspartate + 2-Oxoglutarate <=> Oxaloacetate + L-Glutamate (R00355, EC 2.6.1.1). Catalysed by aspartate aminotransferase: aspC.
  Pyruvate <=> L-Alanine. L-Alanine + 2-Oxoglutarate <=> Pyruvate + L-Glutamate (R00258, EC 2.6.1.2). Catalysed by alanine-synthesizing transaminase: alaA (HAP28_17280).
  N-Acetyl-L-citrulline <=> L-Citrulline. N-Acetyl-L-citrulline + H2O <=> Acetate + L-Citrulline (R09107, EC 3.5.1.16). Catalysed by acetylornithine deacetylase: argE.
  Anthraniloyl-CoA <=> 2-Methylquinolin-4-ol. Anthraniloyl-CoA + 2 Malonyl-CoA <=> 2-Methylquinolin-4-ol + 3 CO2 + 3 CoA (R12049, EC 2.3.1.-). Catalysed by acyl carrier protein: HAP28_09805.
  Indoleglycerol phosphate <=> Indole. Indoleglycerol phosphate <=> Indole + D-Glyceraldehyde 3-phosphate (R02340, EC 4.2.1.20). Catalysed by tryptophan synthase alpha chain: trpA.
  Acetate <=> Acetyl-CoA. ATP + Acetate + CoA <=> AMP + Diphosphate + Acetyl-CoA (R00235, EC 6.2.1.1). Catalysed by acetyl-CoA synthetase: acs (HAP28_23010).
  CO2 <=> Formate. CO2 + Hydrogen <=> Formate (R12754, EC 1.17.98.5). Catalysed by formate dehydrogenase (hydrogenase) / hydrogen-dependent carbon dioxide reductase: fdhF (HAP28_10605), fdhF (HAP28_22960).
  5,10-Methylenetetrahydrofolate <=> 5-Methyltetrahydrofolate. 5-Methyltetrahydrofolate + NAD+ <=> 5,10-Methylenetetrahydrofolate + NADH + H+ (R07168, EC 1.5.1.54). Catalysed by methylenetetrahydrofolate reductase (NADH): metF (HAP28_23830).
  D-Galactonate <=> 2-Dehydro-3-deoxy-D-galactonate. D-Galactonate <=> 2-Dehydro-3-deoxy-D-galactonate + H2O (R03033, EC 4.2.1.6). Catalysed by galactonate dehydratase: dgoD (HAP28_00045).
  Thiamin monophosphate <=> Thiamine. Thiamin monophosphate + H2O <=> Thiamine + Orthophosphate (R02135, EC 3.1.3.1, 3.1.3.100). Catalysed by alkaline phosphatase: phoA; ribosome biogenesis GTPase / thiamine phosphate phosphatase: rsgA (HAP28_22440).
  Uracil <=> 5,6-Dihydrouracil. 5,6-Dihydrouracil + NAD+ <=> Uracil + NADH + H+ (R00977, EC 1.3.1.1). Catalysed by dihydropyrimidine dehydrogenase (NAD+) subunit PreA: preA (HAP28_17975).
  5,6-Dihydrouracil <=> 3-Ureidopropionate. 5,6-Dihydrouracil + H2O <=> 3-Ureidopropionate (R02269, EC 3.5.2.2). Catalysed by dihydropyrimidinase: hydA (HAP28_21065).
  Thymine <=> (R)-5,6-Dihydrothymine. (R)-5,6-Dihydrothymine + NAD+ <=> Thymine + NADH + H+ (R11026, EC 1.3.1.1). Catalysed by dihydropyrimidine dehydrogenase (NAD+) subunit PreA: preA.
  (R)-5,6-Dihydrothymine <=> (R)-3-Ureidoisobutyrate. (R)-5,6-Dihydrothymine + H2O <=> (R)-3-Ureidoisobutyrate (R03055, EC 3.5.2.2). Catalysed by dihydropyrimidinase: hydA.
  Urocanate <=> 4-Imidazolone-5-propanoate. 4-Imidazolone-5-propanoate <=> Urocanate + H2O (R02914, EC 4.2.1.49). Catalysed by urocanate hydratase: hutU (HAP28_08490).
  4-Imidazolone-5-propanoate <=> N-Formimino-L-glutamate. 4-Imidazolone-5-propanoate + H2O <=> N-Formimino-L-glutamate (R02288, EC 3.5.2.7). Catalysed by imidazolonepropionase: HAP28_08475.
  S-Adenosyl-L-homocysteine <=> S-Ribosyl-L-homocysteine. S-Adenosyl-L-homocysteine + H2O <=> S-Ribosyl-L-homocysteine + Adenine (R00194, EC 3.2.2.9). Catalysed by adenosylhomocysteine nucleosidase: mtnN.
  7,8-Dihydroneopterin 3'-triphosphate <=> 6-Pyruvoyltetrahydropterin. 7,8-Dihydroneopterin 3'-triphosphate <=> 6-Pyruvoyltetrahydropterin + Triphosphate (R04286, EC 4.2.3.12). Catalysed by 6-pyruvoyltetrahydropterin/6-carboxytetrahydropterin synthase: queD.
  Ammonia <=> L-Glutamine. ATP + L-Glutamate + Ammonia <=> ADP + Orthophosphate + L-Glutamine (R00253, EC 6.3.1.2). Catalysed by glutamine synthetase: glnA (HAP28_24525).
  (2R)-3-Sulfolactate <=> 3-Sulfopyruvate. (2R)-3-Sulfolactate + NAD+ <=> 3-Sulfopyruvate + NADH + H+ (R07136, EC 1.1.1.37). Catalysed by malate dehydrogenase: mdh.
  4-Maleylacetoacetate <=> 4-Fumarylacetoacetate (R03181, EC 5.2.1.2). Catalysed by maleylacetoacetate isomerase: maiA (HAP28_16555).
  O-Phospho-L-homoserine <=> L-Threonine. O-Phospho-L-homoserine + H2O <=> L-Threonine + Orthophosphate (R01466, EC 4.2.3.1). Catalysed by threonine synthase: thrC (HAP28_04980).
  Reduced FMN <=> FMN. Reduced FMN + NAD+ <=> FMN + NADH + H+ (R05705, EC 1.5.1.41). Catalysed by NAD(P)H-flavin reductase: fre (HAP28_24650).
  L-Ribulose 5-phosphate <=> D-Xylulose 5-phosphate (R05850, EC 5.1.3.4). Catalysed by L-ribulose-5-phosphate 4-epimerase: araD (HAP28_05280), araD (HAP28_23740).
  D-Galacturonate <=> D-Tagaturonate (R01983, EC 5.3.1.12). Catalysed by glucuronate isomerase: uxaC.
  1-Dephospho-KDO2-lipid A <=> 1-PEtN-KDO2-lipid A. Phosphatidylethanolamine + 1-Dephospho-KDO2-lipid A <=> Diacylglycerol + 1-PEtN-KDO2-lipid A (R12202, EC 2.7.8.43). Catalysed by lipid A ethanolaminephosphotransferase: eptA (HAP28_22835).
  L-Serine <=> Pyruvate. L-Serine <=> Pyruvate + Ammonia (R00220, EC 4.3.1.17). Catalysed by L-serine dehydratase: tdcG (HAP28_03245), sdaA (HAP28_14950), sdaB (HAP28_20345).
  8-Amino-7-(carboxyamino)nonanoate <=> Dethiobiotin. 8-Amino-7-(carboxyamino)nonanoate + ATP <=> Dethiobiotin + ADP + Orthophosphate (R12934, EC 6.3.3.3). Catalysed by dethiobiotin synthetase: bioD.
  Decaprenol phosphate + UDP-N-acetyl-D-glucosamine <=> GlcNAc-pyrophosphoryldecaprenol. UDP-N-acetyl-D-glucosamine + Decaprenol phosphate <=> UMP + GlcNAc-pyrophosphoryldecaprenol (R12075, EC 2.7.8.35). Catalysed by UDP-GlcNAc:undecaprenyl-phosphate/decaprenyl-phosphate GlcNAc-1-phosphate transferase: wecA (HAP28_24915).
  GDP-mannose <=> GDP-4-dehydro-6-deoxy-D-mannose. GDP-mannose <=> GDP-4-dehydro-6-deoxy-D-mannose + H2O (R00888, EC 4.2.1.47). Catalysed by GDPmannose 4,6-dehydratase: gmd (HAP28_16270).
  1D-myo-Inositol 3-phosphate <=> myo-Inositol. 1D-myo-Inositol 3-phosphate + H2O <=> myo-Inositol + Orthophosphate (R01187, EC 3.1.3.25). Catalysed by myo-inositol-1(or 4)-monophosphatase: suhB (HAP28_18800).
  (S)-Malate <=> Pyruvate + CO2. (S)-Malate + NADP+ <=> Pyruvate + CO2 + NADPH + H+ (R00216, EC 1.1.1.40). Catalysed by malate dehydrogenase (oxaloacetate-decarboxylating)(NADP+): maeB (HAP28_18470).
  sn-Glycerol 3-phosphate <=> 1-Acyl-sn-glycerol 3-phosphate. sn-Glycerol 3-phosphate + Acyl-CoA <=> 1-Acyl-sn-glycerol 3-phosphate + CoA (R00851, EC 2.3.1.15). Catalysed by glycerol-3-phosphate O-acyltransferase: plsB (HAP28_23185).
  (S)-1-Pyrroline-5-carboxylate <=> L-Proline. L-Proline + NAD+ <=> (S)-1-Pyrroline-5-carboxylate + NADH + H+ (R01248, EC 1.5.1.2). Catalysed by pyrroline-5-carboxylate reductase: proC.
  1,6-Anhydro-N-acetyl-beta-muramate <=> N-Acetylmuramic acid 6-phosphate. ATP + 1,6-Anhydro-N-acetyl-beta-muramate + H2O <=> ADP + N-Acetylmuramic acid 6-phosphate (R12755, EC 2.7.1.170). Catalysed by anhydro-N-acetylmuramic acid kinase: anmK (HAP28_11445).
  dTDP-4-oxo-6-deoxy-D-glucose <=> dTDP-4-amino-4,6-dideoxy-D-galactose. dTDP-4-amino-4,6-dideoxy-D-galactose + 2-Oxoglutarate <=> dTDP-4-oxo-6-deoxy-D-glucose + L-Glutamate (R04438, EC 2.6.1.59). Catalysed by dTDP-4-amino-4,6-dideoxygalactose transaminase: rffA (HAP28_24880).
  4-Aminobutanoate <=> Succinate semialdehyde. 4-Aminobutanoate + 2-Oxoglutarate <=> Succinate semialdehyde + L-Glutamate (R01648, EC 2.6.1.19). Catalysed by 4-aminobutyrate aminotransferase / (S)-3-amino-2-methylpropionate transaminase / 5-aminovalerate transaminase: gabT.
  Succinate semialdehyde <=> Succinate. Succinate semialdehyde + NAD+ + H2O <=> Succinate + NADH + H+ (R00713, EC 1.2.1.16, 1.2.1.24). Catalysed by succinate-semialdehyde dehydrogenase: sad (HAP28_11875).
  Succinate semialdehyde <=> Succinate. Succinate semialdehyde + NADP+ + H2O <=> Succinate + NADPH + H+ (R00714, EC 1.2.1.16). Catalysed by succinate-semialdehyde dehydrogenase: sad.
  Prephenate <=> L-Arogenate. Oxaloacetate + L-Arogenate <=> L-Aspartate + Prephenate (R01731, EC 2.6.1.57). Catalysed by aromatic-amino-acid transaminase: tyrB.
  alpha-D-Glucose 6-phosphate <=> D-Glucose 1-phosphate. D-Glucose 1-phosphate <=> alpha-D-Glucose 6-phosphate (R00959, EC 5.4.2.2). Catalysed by phosphoglucomutase: pgm.
  L-Arogenate <=> L-Phenylalanine. L-Arogenate <=> L-Phenylalanine + H2O + CO2 (R00691, EC 4.2.1.51). Catalysed by chorismate mutase / prephenate dehydratase: pheA.
  L-Ornithine <=> Putrescine. L-Ornithine <=> Putrescine + CO2 (R00670, EC 4.1.1.17). Catalysed by ornithine decarboxylase: speF (HAP28_08010).
  UDP-N-acetyl-alpha-D-glucosamine <=> UDP-N-acetyl-D-mannosamine (R00420, EC 5.1.3.14). Catalysed by UDP-N-acetylglucosamine 2-epimerase (non-hydrolysing): wecB (HAP28_24905).
  Hexadecanoic acid <=> Palmitoyl-CoA. ATP + Hexadecanoic acid + CoA <=> AMP + Palmitoyl-CoA + Diphosphate (R01280, EC 6.2.1.3). Catalysed by long-chain-fatty-acid---CoA ligase: fadD (HAP28_14910).
  Ubiquinone + NADH + H+ => Ubiquinol + NAD+. Ubiquinone + NADH + H+ + 4 H+ <=> Ubiquinol + NAD+ + 4 H+ (R11945, EC 7.1.1.2). Catalysed by NADH-quinone oxidoreductase subunit A: nuoA (HAP28_17270); NADH-quinone oxidoreductase subunit B: nuoB (HAP28_17265); NADH-quinone oxidoreductase subunit E: nuoE (HAP28_17255); NADH-quinone oxidoreductase subunit F: nuoF (HAP28_17250); NADH-quinone oxidoreductase subunit G: nuoG (HAP28_17245); NADH-quinone oxidoreductase subunit H: nuoH (HAP28_17240); NADH-quinone oxidoreductase subunit I: nuoI (HAP28_17235); NADH-quinone oxidoreductase subunit J: nuoJ (HAP28_17230); NADH-quinone oxidoreductase subunit K: nuoK (HAP28_17225); NADH-quinone oxidoreductase subunit L: nuoL (HAP28_17220); NADH-quinone oxidoreductase subunit M: nuoM (HAP28_17215); NADH-quinone oxidoreductase subunit N: nuoN (HAP28_17210).
  D-Ribose 5-phosphate <=> 5-Phospho-alpha-D-ribose 1-diphosphate. ATP + D-Ribose 5-phosphate <=> AMP + 5-Phospho-alpha-D-ribose 1-diphosphate (R01049, EC 2.7.6.1). Catalysed by ribose-phosphate pyrophosphokinase: prs (HAP28_13320).
  2-Oxoadipate <=> Glutaryl-CoA. 2-Oxoadipate + CoA + NAD+ <=> Glutaryl-CoA + CO2 + NADH + H+ (R01933, EC 1.2.1.-). Catalysed by dihydrolipoyl dehydrogenase: lpdA; 2-oxoglutarate dehydrogenase E2 component (dihydrolipoamide succinyltransferase): odhB.
  Malonyl-[acyl-carrier protein] + Hexadecanoyl-[acp] <=> 3-Oxostearoyl-[acp]. Hexadecanoyl-[acp] + Malonyl-[acyl-carrier protein] <=> 3-Oxostearoyl-[acp] + Acyl-carrier protein + CO2 (R07762, EC 2.3.1.179). Catalysed by 3-oxoacyl-[acyl-carrier-protein] synthase II: HAP28_22675.
  3-Oxostearoyl-[acp] <=> (3R)-3-Hydroxyoctadecanoyl-[acyl-carrier protein]. 3-Oxostearoyl-[acp] + NADPH + H+ <=> (3R)-3-Hydroxyoctadecanoyl-[acyl-carrier protein] + NADP+ (R07763, EC 1.1.1.100). Catalysed by 3-oxoacyl-[acyl-carrier protein] reductase: fabG, HAP28_22660.
  (3R)-3-Hydroxyoctadecanoyl-[acyl-carrier protein] <=> (2E)-Octadecenoyl-[acp]. (3R)-3-Hydroxyoctadecanoyl-[acyl-carrier protein] <=> (2E)-Octadecenoyl-[acp] + H2O (R07764, EC 2.3.1.-, 4.2.1.-). Catalysed by 3-hydroxyacyl-[acyl-carrier-protein] dehydratase: fabZ.
  (2E)-Octadecenoyl-[acp] <=> Octadecanoyl-[acyl-carrier protein]. (2E)-Octadecenoyl-[acp] + NADH + H+ <=> Octadecanoyl-[acyl-carrier protein] + NAD+ (R07765, EC 1.3.1.9). Catalysed by enoyl-[acyl-carrier protein] reductase I: fabI.
  Octanoic acid <=> [Lipoyl-carrier protein E2]-N6-octanoyl-L-lysine. ATP + Octanoic acid + Lipoyl-carrier protein E2 <=> [Lipoyl-carrier protein E2]-N6-octanoyl-L-lysine + AMP + Diphosphate (R12429, EC 6.3.1.20). Catalysed by lipoate---protein ligase: lplA (HAP28_21295).
  CoA <=> Acyl-carrier protein. CoA + Apo-[acyl-carrier protein] <=> Adenosine 3',5'-bisphosphate + Acyl-carrier protein (R01625, EC 2.7.8.7, 2.7.8.-). Catalysed by holo-[acyl-carrier protein] synthase: HAP28_18970; enterobactin synthetase component D / holo-[acyl-carrier protein] synthase: entD (HAP28_07515); 4'-phosphopantetheinyl transferase: acpT (HAP28_01490).
  Acyl-carrier protein <=> Pantetheine 4'-phosphate. Acyl-carrier protein + H2O <=> Pantetheine 4'-phosphate + Apo-[acyl-carrier protein] (R01623, EC 3.1.4.14). Catalysed by acyl carrier protein phosphodiesterase: acpH (HAP28_06640).
  Pantetheine 4'-phosphate <=> Dephospho-CoA. Dephospho-CoA + H2O <=> Pantetheine 4'-phosphate + AMP (R03036, EC 3.6.1.9). Catalysed by nucleoside triphosphate diphosphatase: mazG (HAP28_20270).
  Butanoyl-CoA <=> Acetoacetyl-CoA. Butanoyl-CoA + Acetoacetate <=> Butanoic acid + Acetoacetyl-CoA (R01365, EC 2.8.3.9). Catalysed by acetate CoA/acetoacetate CoA-transferase alpha subunit: atoD (HAP28_16975).
  Acetoacetyl-CoA <=> Acetoacetate. Acetoacetyl-CoA + Acetate <=> Acetoacetate + Acetyl-CoA (R01359, EC 2.8.3.8). Catalysed by acetate CoA/acetoacetate CoA-transferase alpha subunit: atoD.
  (S)-3-Hydroxybutanoyl-CoA <=> (R)-3-Hydroxybutanoyl-CoA (R03276, EC 5.1.2.3). Catalysed by 3-hydroxyacyl-CoA dehydrogenase / enoyl-CoA hydratase / 3-hydroxybutyryl-CoA epimerase: fadJ; 3-hydroxyacyl-CoA dehydrogenase / enoyl-CoA hydratase / 3-hydroxybutyryl-CoA epimerase / enoyl-CoA isomerase: fadB.
  3-Oxopropanoate <=> beta-Alanine. beta-Alanine + 2-Oxoglutarate <=> 3-Oxopropanoate + L-Glutamate (R00908, EC 2.6.1.19). Catalysed by 4-aminobutyrate aminotransferase / (S)-3-amino-2-methylpropionate transaminase / 5-aminovalerate transaminase: gabT.
  Propanoyl-CoA <=> Propanoyl phosphate. Propanoyl-CoA + Orthophosphate <=> Propanoyl phosphate + CoA (R00921, EC 2.3.1.8). Catalysed by phosphate acetyltransferase: pta.
  Propanoyl-CoA <=> (S)-Methylmalonyl-CoA. (S)-Methylmalonyl-CoA <=> Propanoyl-CoA + CO2 (R00923, EC 4.1.1.-). Catalysed by methylmalonyl-CoA decarboxylase: scpB (HAP28_08420).
  Propanoyl-CoA <=> 2-Methylacetoacetyl-CoA. Propanoyl-CoA + Acetyl-CoA <=> CoA + 2-Methylacetoacetyl-CoA (R00927, EC 2.3.1.16). Catalysed by acetyl-CoA acyltransferase: fadI, fadA.
  2,5-Dichloro-4-oxohex-2-enedioate <=> 2,5-Dichloro-carboxymethylenebut-2-en-4-olide. 2,5-Dichloro-carboxymethylenebut-2-en-4-olide + H2O <=> 2,5-Dichloro-4-oxohex-2-enedioate (R06835, EC 3.1.1.45). Catalysed by carboxymethylenebutenolidase: HAP28_04020.
  Fumarate <=> L-Aspartate. L-Aspartate <=> Fumarate + Ammonia (R00490, EC 4.3.1.1). Catalysed by aspartate ammonia-lyase: HAP28_20815.
